Putative Transporters in an organism or community that the file does not name
Subsystem of E. coli iJR904 (bioasp/meneco-pp), a genome-scale metabolic model of an organism or community that the file does not name. It holds 7 reactions.
The model file names no subsystems; reactions are grouped by the subsystem or pathway that their identifiers have in BiGG, VMH, KEGG or MetaCyc, so a group may be only a fragment of its pathway.

1. Cyanate transport via proton symport (CYNTt2)
   Cyanate [extraorganism] + H+ [extraorganism] -> H+ [cytosol] + Cyanate [cytosol]

2. D-galactarte transport via proton symport, reversible (GALCTt2r)
   galct-D [extraorganism] + H+ [extraorganism] <-> H+ [cytosol] + galct-D [cytosol]

3. D-glucarate transport via proton symport, reversible (GLCRt2r)
   D-Glucarate [extraorganism] + H+ [extraorganism] <-> H+ [cytosol] + D-Glucarate [cytosol]

4. 4-aminobutyrate/glutamate antiport (GLUABUTt7)
   4-Aminobutanoate [cytosol] + glu-L [extraorganism] <-> 4-Aminobutanoate [extraorganism] + glu-L [cytosol]

5. 3-hydroxycinnamic acid transport via proton symport, reversible (HCINNMt2r)
   3-hydroxycinnamic acid [extraorganism] + H+ [extraorganism] <-> H+ [cytosol] + 3-hydroxycinnamic acid [cytosol]

6. 3-(3-hydroxyphenyl)propionate transport via proton symport, reversible (HPPPNt2r)
   3-(3-hydroxy-phenyl)propionate [extraorganism] + H+ [extraorganism] <-> H+ [cytosol] + 3-(3-hydroxy-phenyl)propionate [cytosol]

7. 3-phenylpropionate transport via proton symport, reversible (PPPNt2r)
   H+ [extraorganism] + Phenylpropanoate [extraorganism] <-> H+ [cytosol] + Phenylpropanoate [cytosol]